# Cardiolipin Biosynthesis CL(a-13:0/a-15:0/i-22:0/a-17:0)[rac] (SMP0361016)

Organism: Homo sapiens
Category: Metabolite Pathway / Metabolic

## Reactions among these elements
1. Dihydroxyacetone phosphate + NADH => Glycerol 3-phosphate + NAD; catalyst: Glycerol-3-phosphate dehydrogenase [NAD(+)], cytoplasmic (GPD1)
2. Anteisotridecanoyl-CoA + Glycerol 3-phosphate => Coenzyme A + LysoPA(a-13:0/0:0); catalyst: Glycerol-3-phosphate acyltransferase (GPAM)
3. LysoPA(a-13:0/0:0) + Anteisopentadecanoyl-CoA => PA(a-13:0/a-15:0) + Coenzyme A; catalyst: 1-Acyl-sn-glycerol-3-phosphate acyltransferase epsilon (AGPAT5)
4. Cytidine triphosphate + PA(a-13:0/a-15:0) => Pyrophosphate + CDP-DG(a-13:0/a-15:0); catalyst: Phosphatidate cytidylyltransferase 2 (CDS2)
5. CDP-DG(a-13:0/a-15:0) + Glycerol 3-phosphate => PGP(a-13:0/a-15:0) + Cytidine monophosphate; catalyst: CDP-diacylglycerol--glycerol-3-phosphate 3-phosphatidyltransferase, mitochondrial (PGS1)

## Proteins
Glycerol-3-phosphate dehydrogenase [NAD(+)], cytoplasmic (GPD1, P21695); 1-Acyl-sn-glycerol-3-phosphate acyltransferase epsilon (AGPAT5, Q9NUQ2); Phosphatidate cytidylyltransferase 2 (CDS2, O95674); CDP-diacylglycerol--glycerol-3-phosphate 3-phosphatidyltransferase, mitochondrial (PGS1, Q32NB8); Phosphatidylglycerophosphatase and protein-tyrosine phosphatase 1 (PTPMT1, Q8WUK0); Cardiolipin synthase (CRLS1, Q9UJA2); Glycerol-3-phosphate acyltransferase

## Genes in the diagram
GPAM

## Metabolites
Anteisopentadecanoyl-CoA; Anteisotridecanoyl-CoA; CDP-DG(a-13:0/a-15:0); CDP-DG(i-22:0/a-17:0); Coenzyme A; Cytidine monophosphate; Cytidine triphosphate; Dihydroxyacetone phosphate; Glycerol 3-phosphate; Hydrogen Ion; LysoPA(a-13:0/0:0); NAD; NADH; PA(a-13:0/a-15:0); PG(16:0/16:0); PGP(a-13:0/a-15:0); Phosphate; Pyrophosphate; Water

## Summary
Cardiolipin (CL) is an important component of the inner mitochondrial membrane where it constitutes about 20% of the total lipid composition. It is essential for the optimal function of numerous enzymes that are involved in mitochondrial energy metabolism (Wikipedia). Cardiolipin biosynthesis occurs mainly in the mitochondria, but there also exists an alternative synthesis route for CDP-diacylglycerol that takes place in the endoplasmic reticulum. This second route may supplement this pathway. All membrane-localized enzymes are coloured dark green in the image. First, dihydroxyacetone phosphate (or glycerone phosphate) from glycolysis is used by the cytosolic enzyme glycerol-3-phosphate dehydrogenase [NAD(+)] to synthesize sn-glycerol 3-phosphate. Second, the mitochondrial outer membrane enzyme glycerol-3-phosphate acyltransferase esterifies an acyl-group to the sn-1 position of sn-glycerol 3-phosphate to form 1-acyl-sn-glycerol 3-phosphate (lysophosphatidic acid or LPA). Third, the enzyme 1-acyl-sn-glycerol-3-phosphate acyltransferase converts LPA into phosphatidic acid (PA or 1,2-diacyl-sn-glycerol 3-phosphate) by esterifying an acyl-group to the sn-2 position of the glycerol backbone. PA is then transferred to the inner mitochondrial membrane to continue cardiolipin synthesis. Fourth, magnesium-dependent phosphatidate cytidylyltransferase catalyzes the conversion of PA into CDP-diacylglycerol. Fifth, CDP-diacylglycerol--glycerol-3-phosphate 3-phosphatidyltransferase synthesizes phosphatidylglycerophosphate (PGP). Sixth, phosphatidylglycerophosphatase and protein-tyrosine phosphatase dephosphorylates PGP to form phosphatidylglycerol (PG). Last, cardiolipin synthase catalyzes the synthesis of cardiolipin by transferring a phosphatidyl group from a second CDP-diacylglycerol to PG. It requires a divalent metal cation cofactor.

## References
PMID 16678169, PMID 21173190, PMID 22409430, PMID 16460752, PMID 24549054, PMID 7772607, PMID 14702039, PMID 17974005